# Cardiolipin Biosynthesis CL(a-13:0/i-16:0/18:2(9Z,11Z)/i-19:0) (SMP0046558, PW047464)

Organism: Homo sapiens
Category: Disease

## Description
Cardiolipin (CL) is an important component of the inner mitochondrial membrane where it constitutes about 20% of the total lipid composition. It is essential for the optimal function of numerous enzymes that are involved in mitochondrial energy metabolism. (Wikipedia) Cardiolipin biosynthesis occurs mainly in the mitochondria, but there also exists an alternative synthesis route for CDP-diacylglycerol that takes place in the endoplasmic reticulum. This second route may supplement this pathway. All membrane-localized enzymes are coloured dark green in the image. First, dihydroxyacetone phosphate (or glycerone phosphate) from glycolysis is used by the cytosolic enzyme glycerol-3-phosphate dehydrogenase [NAD(+)] to synthesize sn-glycerol 3-phosphate. Second, the mitochondrial outer membrane enzyme glycerol-3-phosphate acyltransferase esterifies an acyl-group to the sn-1 position of sn-glycerol 3-phosphate to form 1-acyl-sn-glycerol 3-phosphate (lysophosphatidic acid or LPA). Third, the enzyme 1-acyl-sn-glycerol-3-phosphate acyltransferase converts LPA into phosphatidic acid (PA or 1,2-diacyl-sn-glycerol 3-phosphate) by esterifying an acyl-group to the sn-2 position of the glycerol backbone. PA is then transferred to the inner mitochondrial membrane to continue cardiolipin synthesis. Fourth, magnesium-dependent phosphatidate cytidylyltransferase catalyzes the conversion of PA into CDP-diacylglycerol. Fifth, CDP-diacylglycerol--glycerol-3-phosphate 3-phosphatidyltransferase synthesizes phosphatidylglycerophosphate (PGP). Sixth, phosphatidylglycerophosphatase and protein-tyrosine phosphatase dephosphorylates PGP to form phosphatidylglycerol (PG). Last, cardiolipin synthase catalyzes the synthesis of cardiolipin by transferring a phosphatidyl group from a second CDP-diacylglycerol to PG. It requires a divalent metal cation cofactor. Newly synthesized cardiolipins undergo remodeling, a process carried out by the enzyme tafazzin. A mutated tafazzin gene disrupts this post-synthetic remodeling and causes Barth syndrome (BTHS), an X-linked human disease (PMID: 16973164). BTHS patients seem to lack acyl specificity and consequently, many potential cardiolipin species can exist (PMID: 16226238).

## Proteins
Phosphatidate cytidylyltransferase 2 (CDS2, O95674); Cardiolipin synthase (CRLS1, Q9UJA2); CDP-diacylglycerol--glycerol-3-phosphate 3-phosphatidyltransferase, mitochondrial (PGS1, Q32NB8); Glycerol-3-phosphate acyltransferase 1, mitochondrial (GPAM, Q9HCL2); Glycerol-3-phosphate dehydrogenase [NAD(+)], cytoplasmic (GPD1, P21695); Phosphatidylglycerophosphatase and protein-tyrosine phosphatase 1 (PTPMT1, Q8WUK0); 1-acyl-sn-glycerol-3-phosphate acyltransferase epsilon (AGPAT5, Q9NUQ2)

## Metabolites
Anteisotridecanoyl-CoA; CDP-DG(18:2(9Z,11Z)/i-19:0); CDP-DG(a-13:0/i-16:0); CL(a-13:0/i-16:0/18:2(9Z,11Z)/i-19:0); Coenzyme A; Cytidine monophosphate; Cytidine triphosphate; Dihydroxyacetone phosphate; Glycerol 3-phosphate; Hydrogen Ion; Isohexadecanoyl-CoA; LPA(a-13:0/0:0); NAD; NADH; PA(a-13:0/i-16:0); PG(a-13:0/i-16:0); PGP(a-13:0/i-16:0); Phosphate; Pyrophosphate; Water

## Steps
1. NADH + Dihydroxyacetone phosphate + Hydrogen Ion => NAD + Glycerol 3-phosphate; catalysed by Glycerol-3-phosphate dehydrogenase [NAD(+)], cytoplasmic (GPD1)
2. Anteisotridecanoyl-CoA + Glycerol 3-phosphate => Coenzyme A + LPA(a-13:0/0:0); catalysed by Glycerol-3-phosphate acyltransferase 1, mitochondrial (GPAM)
3. Isohexadecanoyl-CoA + LPA(a-13:0/0:0) => Coenzyme A + PA(a-13:0/i-16:0); catalysed by 1-acyl-sn-glycerol-3-phosphate acyltransferase epsilon (AGPAT5)
4. Cytidine triphosphate + PA(a-13:0/i-16:0) => CDP-DG(a-13:0/i-16:0) + Pyrophosphate; catalysed by Phosphatidate cytidylyltransferase 2 (CDS2); EC 2.7.7.41
5. CDP-DG(a-13:0/i-16:0) + Glycerol 3-phosphate => Cytidine monophosphate + PGP(a-13:0/i-16:0); catalysed by CDP-diacylglycerol--glycerol-3-phosphate 3-phosphatidyltransferase, mitochondrial (PGS1); EC 2.7.8.5
6. Water + PGP(a-13:0/i-16:0) => Phosphate + PG(a-13:0/i-16:0); catalysed by Phosphatidylglycerophosphatase and protein-tyrosine phosphatase 1 (PTPMT1)
7. CDP-DG(18:2(9Z,11Z)/i-19:0) + PG(a-13:0/i-16:0) => Cytidine monophosphate + CL(a-13:0/i-16:0/18:2(9Z,11Z)/i-19:0); catalysed by Cardiolipin synthase (CRLS1)

## Linked pathways
Glycolysis via Dihydroxyacetone phosphate

## References
PMID 16678169, PMID 21173190, PMID 22409430, PMID 18238778, PMID 16460752, PMID 24549054, PMID 7772607, PMID 14702039, PMID 17974005